Cardiolipin Biosynthesis CL(i-14:0/19:0/21:0/25:0) (PW247433)

Organism: Homo sapiens
Category: Metabolic

Description
Cardiolipin (CL) is an important component of the inner mitochondrial membrane where it constitutes about 20% of the total lipid composition. It is essential for the optimal function of numerous enzymes that are involved in mitochondrial energy metabolism (Wikipedia). Cardiolipin biosynthesis occurs mainly in the mitochondria, but there also exists an alternative synthesis route for CDP-diacylglycerol that takes place in the endoplasmic reticulum. This second route may supplement this pathway. All membrane-localized enzymes are coloured dark green in the image. First, dihydroxyacetone phosphate (or glycerone phosphate) from glycolysis is used by the cytosolic enzyme glycerol-3-phosphate dehydrogenase [NAD(+)] to synthesize sn-glycerol 3-phosphate. Second, the mitochondrial outer membrane enzyme glycerol-3-phosphate acyltransferase esterifies an acyl-group to the sn-1 position of sn-glycerol 3-phosphate to form 1-acyl-sn-glycerol 3-phosphate (lysophosphatidic acid or LPA). Third, the enzyme 1-acyl-sn-glycerol-3-phosphate acyltransferase converts LPA into phosphatidic acid (PA or 1,2-diacyl-sn-glycerol 3-phosphate) by esterifying an acyl-group to the sn-2 position of the glycerol backbone. PA is then transferred to the inner mitochondrial membrane to continue cardiolipin synthesis. Fourth, magnesium-dependent phosphatidate cytidylyltransferase catalyzes the conversion of PA into CDP-diacylglycerol. Fifth, CDP-diacylglycerol--glycerol-3-phosphate 3-phosphatidyltransferase synthesizes phosphatidylglycerophosphate (PGP). Sixth, phosphatidylglycerophosphatase and protein-tyrosine phosphatase dephosphorylates PGP to form phosphatidylglycerol (PG). Last, cardiolipin synthase catalyzes the synthesis of cardiolipin by transferring a phosphatidyl group from a second CDP-diacylglycerol to PG. It requires a divalent metal cation cofactor.

Proteins
Glycerol-3-phosphate dehydrogenase [NAD(+)], cytoplasmic (GPD1, P21695); 1-Acyl-sn-glycerol-3-phosphate acyltransferase epsilon (AGPAT5, Q9NUQ2); Phosphatidate cytidylyltransferase 2 (CDS2, O95674); CDP-diacylglycerol--glycerol-3-phosphate 3-phosphatidyltransferase, mitochondrial (PGS1, Q32NB8); Phosphatidylglycerophosphatase and protein-tyrosine phosphatase 1 (PTPMT1, Q8WUK0); Cardiolipin synthase (CRLS1, Q9UJA2); Glycerol-3-phosphate acyltransferase

Genes in the diagram
GPAM

Metabolites
Coenzyme A; Cytidine monophosphate; Cytidine triphosphate; Dihydroxyacetone phosphate; Glycerol 3-phosphate; Hydrogen Ion; Isotetradecanoyl-CoA; LysoPA(i-14:0/0:0); NAD; NADH; Nonadecanoyl-CoA; PG(16:0/16:0); Phosphate; Pyrophosphate; Water

Reactions among these elements
1. Dihydroxyacetone phosphate + NADH => Glycerol 3-phosphate + NAD; enzyme: Glycerol-3-phosphate dehydrogenase [NAD(+)], cytoplasmic (GPD1)
2. Isotetradecanoyl-CoA + Glycerol 3-phosphate => Coenzyme A + LysoPA(i-14:0/0:0); enzyme: Glycerol-3-phosphate acyltransferase (GPAM)

References
PMID 16678169, PMID 21173190, PMID 22409430, PMID 16460752